Nitrogen metabolism - Shewanella baltica OS678
KEGG pathway sbt00910
Organism: Shewanella baltica OS678 (Prokaryotes > Bacteria > other Gammaproteobacteria > Shewanella)
Projected from a reference pathway through KEGG orthologs, so not all of it need apply to this organism.
Class: Metabolism > Energy metabolism

Dissimilatory nitrate reduction, nitrate => ammonia (module M00530, partly present):
1. Nitrate => Nitrite. Nitrite + Acceptor + H2O <=> Nitrate + Reduced acceptor (R00798, EC 1.7.99.-). Catalysed by nitrate reductase (cytochrome): Sbal678_0881, Sbal678_1982; nitrate reductase (cytochrome), electron transfer subunit: Sbal678_0880, Sbal678_1983. Alternatively: 2 Ferrocytochrome + Nitrate <=> 2 Ferricytochrome + Nitrite + H2O (R03071, EC 1.9.6.1). Catalysed by nitrate reductase (cytochrome): Sbal678_0881, Sbal678_1982.
2. Nitrite => Ammonia. Ammonia + 2 H2O + 6 Ferricytochrome c <=> Nitrite + 6 Ferrocytochrome c + 6 H+ (R05712, EC 1.7.2.2). Catalysed by nitrite reductase (cytochrome c-552): Sbal678_3864.

Further reactions:
* Ammonia => L-Glutamine. ATP + L-Glutamate + Ammonia <=> ADP + Orthophosphate + L-Glutamine (R00253, EC 6.3.1.2). Catalysed by glutamine synthetase: Sbal678_0318, Sbal678_1228, Sbal678_2191.
* L-Glutamate <=> Ammonia. L-Glutamate + NAD+ + H2O <=> 2-Oxoglutarate + Ammonia + NADH + H+ (R00243, EC 1.4.1.2). Catalysed by glutamate dehydrogenase: Sbal678_2556.
* L-Glutamate <=> Ammonia. L-Glutamate + NADP+ + H2O <=> 2-Oxoglutarate + Ammonia + NADPH + H+ (R00248, EC 1.4.1.13). Catalysed by glutamate synthase (NADPH) large chain: Sbal678_1285; glutamate synthase (NADPH) small chain: Sbal678_1284.
* L-Glutamine => L-Glutamate. 2 L-Glutamate + NADP+ <=> L-Glutamine + 2-Oxoglutarate + NADPH + H+ (R00114, EC 1.4.1.13). Catalysed by glutamate synthase (NADPH) large chain: Sbal678_1285; glutamate synthase (NADPH) small chain: Sbal678_1284.
* CO2 => HCO3-. HCO3- + H+ <=> CO2 + H2O (R10092, EC 4.2.1.1). Catalysed by carbonic anhydrase: Sbal678_2477.
* Hydroxylamine => Ammonia. Ammonia + NAD+ + H2O <=> Hydroxylamine + NADH + H+ (R00143, EC 1.7.99.1). Catalysed by hydroxylamine reductase: Sbal678_1323.
* 2-Nitropropane => Nitrite. Ethylnitronate + Oxygen + Reduced FMN <=> Acetaldehyde + Nitrite + FMN + H2O (R00025, EC 1.13.12.16). Catalysed by nitronate monooxygenase: Sbal678_4041.
